Inositol phosphate metabolism in Streptococcus agalactiae NEM316
Subsystem of 211110.3 (emmamglass/PATHGENN), a genome-scale metabolic model of Streptococcus agalactiae NEM316. It holds 5 reactions and 3 genes.
The model file names no subsystems; reactions are grouped by the subsystem or pathway that their identifiers have in BiGG, VMH, KEGG or MetaCyc, so a group may be only a fragment of its pathway.
Gene identifiers with a prefix, such as san:gbs1029, appear to be sequence matches in KEGG and can belong to other species.

1. 1D-myo-Inositol 4-phosphate phosphohydrolase, EC 3.1.3.25
   Inositol 4-phosphate + H2O → Phosphate + L-Inositol  (cytosol)
   Genes: san:gbs1029

2. CDPdiacylglycerol:myo-inositol 3-phosphatidyltransferase, EC 2.7.8.11
   L-Inositol + CDP-diacylglycerol ⇌ 1-Phosphatidyl-myo-inositol + CMP + H+  (cytosol)

3. 1-Phosphatidyl-D-myo-inositol inositolphosphohydrolase, EC 3.1.4.3, 4.6.1.13
   H2O + 1-Phosphatidyl-myo-inositol ⇌ H+ + Inositol 1-phosphate + 1,2-Diacyl-sn-glycerol  (cytosol)

4. 1D-myo-Inositol 1-phosphate phosphohydrolase, EC 3.1.3.25
   Inositol 1-phosphate + H2O → L-Inositol + Phosphate  (cytosol)
   Genes: san:gbs1029

5. scyllo-inositol:NADP+ oxidoreductase, EC 1.1.1.-, 1.1.1.371
   scyllo-Inositol + NADP ⇌ 2-Inosose + NADPH + H+  (cytosol)
   Genes: lhg:JMUB5056_0894 or sag:SAG1542